One subsystem of AGORA 1.03 Clostridium botulinum Bf, a genome-scale metabolic model of Clostridium botulinum Bf: 13 reactions and 21 genes.

- 5-amino-1-(5-phospho-D-ribosyl)imidazole-4-carboxylate + H+ => 5-amino-1-(5-phospho-D-ribosyl)imidazole + CO2 in the cytosol. 5aizc decarboxylase, encoded by ((g.1519.peg.2474)) or ((g.1519.peg.2474)).
- Adenosine + H2O + H+ => Inosine + Ammonium in the cytosol. Adenosine Deaminase (EC 3.5.4.4), encoded by g.1519.peg.583.
- Inosine + phosphate <=> Hypoxanthine + alpha-D-Ribose 1-phosphate in the cytosol. Purine-Nucleoside Phosphorylase (Inosine) (EC 2.4.2.1, 2.4.2.15), encoded by g.1519.peg.2369.
- Deoxyinosine + phosphate <=> 2-Deoxy-D-ribose 1-phosphate + Hypoxanthine in the cytosol. Purine-Nucleoside Phosphorylase (Deoxyinosine) (EC 2.4.2.1, 2.4.2.4), encoded by g.1519.peg.2369.
- 2-deoxyadenosine + phosphate <=> 2-Deoxy-D-ribose 1-phosphate + Adenine in the cytosol. Purine-Nucleoside Phosphorylase (Deoxyadenosine) (EC 2.4.2.1), encoded by g.1519.peg.2369.
- Deoxyguanosine + phosphate <=> 2-Deoxy-D-ribose 1-phosphate + Guanine in the cytosol. Purine-Nucleoside Phosphorylase (Deoxyguanosine) (EC 2.4.2.1, 2.4.2.4), encoded by g.1519.peg.2369.
- Guanine + H2O + H+ => Ammonium + Xanthine in the cytosol. Guanine Deaminase (EC 3.5.4.3), encoded by g.1519.peg.583.
- 5-Phospho-alpha-D-ribose 1-diphosphate + Xanthine => Diphosphate + Xanthosine 5-phosphate in the cytosol. xanthine phosphoribosyltransferase (EC 2.4.2.22, 2.4.2.8), encoded by ((g.1519.peg.3039 or g.1519.peg.1070)) or ((g.1519.peg.175 or g.1519.peg.2331)).
- H2O + NAD+ + Xanthine => H+ + NADH + Urate in the cytosol. Xanthine:NAD+ Oxidoreductase, encoded by (g.1519.peg.3792 or g.1519.peg.3228 or g.1519.peg.3007 or g.1519.peg.3245 or g.1519.peg.2409 or g.1519.peg.2780 or g.1519.peg.3334) and (g.1519.peg.2176 or g.1519.peg.3423) and (g.1519.peg.3399 or g.1519.peg.2275 or g.1519.peg.3457).
- Guanosine + phosphate <=> Guanine + alpha-D-Ribose 1-phosphate in the cytosol. Purine-Nucleoside Phosphorylase (Guanosine) (EC 2.4.2.1, 2.4.2.15), encoded by g.1519.peg.2369.
- Adenosine + H2O => Adenine + D-ribose in the cytosol. adenosine hydrolase (EC 3.2.2.1, 3.2.2.7, 3.2.2.8), encoded by g.1519.peg.10.
- H2O + IMP => Inosine + phosphate in the cytosol. 5-Nucleotidase (IMP) (EC 3.1.3.5, 3.1.3.99), no gene assigned.
- H2O + Ureidoglycine <=> Ammonium + (-)-Ureidoglycolate in the cytosol. Ureidoglycine aminohydrolase, encoded by g.1519.peg.2278.

Subsystem: Purine catabolism